Vitamin B6 metabolism in Acetobacterium woodii DSM 1030
Subsystem of KBase model GCF_000247605.1, a genome-scale metabolic model of Acetobacterium woodii DSM 1030. It holds 8 reactions and 7 genes.
The model file names no subsystems; reactions are grouped by the subsystem or pathway that their identifiers have in BiGG, VMH, KEGG or MetaCyc, so a group may be only a fragment of its pathway.

1. D-erythrose 4-phosphate:NAD+ oxidoreductase (rxn01331_c0), EC 1.2.1.72
   H2O + NAD + D-Erythrose4-phosphate → NADH + 2 H+ + 4-Phosphoerythronate  (cytosol)
   Genes: AWO_RS12625
   KEGG R01825

2. NAD-dependent threonine 4-phosphate dehydrogenase (rxn03951_c0), EC 1.1.1.262
   NAD + 4-(Phosphonooxy)-threonine ⇌ NADH + H+ + 2-Amino-3-oxo-4-phosphonooxybutyrate  (cytosol)
   Genes: AWO_RS08005
   KEGG R05681

3. ATP:pyridoxal 5'-phosphotransferase (rxn00124_c0), EC 2.7.1.35
   ATP + Pyridoxal ⇌ ADP + Pyridoxal phosphate + H+  (cytosol)
   Genes: AWO_RS13585
   KEGG R00174

4. O-Phospho-4-hydroxy-L-threonine phospho-lyase (adding water) (rxn03446_c0), EC 4.2.3.1
   H2O + 4-(Phosphonooxy)-threonine → Phosphate + 4-Hydroxy-L-threonine  (cytosol)
   Genes: AWO_RS01455
   KEGG R05086

5. ATP:pyridoxine 5'-phosphotransferase (rxn01396_c0), EC 2.7.1.-, 2.7.1.35
   ATP + Pyridoxol ⇌ ADP + H+ + Pyridoxine phosphate  (cytosol)
   Genes: AWO_RS13585
   KEGG R01909

6. ATP:pyridoxal 5'-phosphotransferase (rxn01807_c0), EC 2.7.1.35
   ATP + PM ⇌ ADP + H+ + Pyridoxamine phosphate  (cytosol)
   Genes: AWO_RS13585
   KEGG R02493

7. Pyridoxal 5-phosphate synthase (rxn05144_c0)
   L-Glutamine + Glyceraldehyde3-phosphate + D-Ribulose5-phosphate → 3 H2O + Phosphate + Pyridoxal phosphate + L-Glutamate + H+  (cytosol)
   Genes: AWO_RS02670 or AWO_RS02675

8. O-Phospho-4-hydroxy-L-threonine:2-oxoglutarate aminotransferase (rxn03445_c0), EC 2.6.1.52
   2-Oxoglutarate + 4-(Phosphonooxy)-threonine ⇌ L-Glutamate + 2-Oxo-3-hydroxy-4-phosphobutanoate  (cytosol)
   Genes: AWO_RS14480
   KEGG R05085